AGORA2 Escherichia coli KTE121: Methane metabolism
Organism: Escherichia coli KTE121
5 reactions and 5 genes.

1. 6-phospho-3-hexuloisomerase (6P3HXI), EC 5.3.1.27
   D-arabino-6-Phospho-hex-3-ulose <=> D-Fructose 6-phosphate  (cytosol)
   Genes: A1Y9_RS08595 or WP_001149573.1

2. alpha,beta-Dihydroxyethyl-TPP:formaldehyde glycolaldehydetransferase (FALDGAT)
   alpha,beta-Dihydroxyethyl-ThDP + formaldehyde <=> glycerone + H+ + Thiamine diphosphate  (cytosol)
   Genes: WP_000006815.1

3. D-Xylulose-5-phosphate:formaldehyde glycolaldehydetransferase (X5PGAT)
   formaldehyde + D-xylulose 5-phosphate(2-) <=> glycerone + Glyceraldehyde 3-phosphate  (cytosol)
   Genes: WP_000006815.1

4. formaldehyde dehydrogenase (FALDH2), EC 1.1.1, 1.1.1.284
   hydroxymethylglutathione + NAD+ <=> S-formylglutathionate(1-) + H+ + NADH  (cytosol)
   Genes: WP_000842102.1 or A1Y9_RS01945

5. S-(hydroxymethyl)glutathione:NADP+ oxidoreductase (SHMGTyOX), EC 1.1.1.284
   S-(hydroxymethyl)glutathione(1-) + NADP+ <=> S-formylglutathionate(1-) + H+ + NADPH  (cytosol)
   Genes: WP_000842102.1 or A1Y9_RS01945